Folate metabolism in Bacillus cereus biovar anthracis str CI
Subsystem of AGORA2 Bacillus cereus biovar anthracis str CI, a genome-scale metabolic model of Bacillus cereus biovar anthracis str CI, version 2.01. It holds 29 reactions and 37 genes.

reaction | equation | compartment | EC | gene rule | PMID
4-amino-4-deoxychorismate synthase | chorismate + L-glutamine -> 4-amino-4-deoxychorismate + L-glutamate | cytosol | 2.6.1.85 | 637380.6.388_22.peg or 637380.6.389_21.peg | -
4-aminobenzoate synthase | 4-amino-4-deoxychorismate -> 4-Aminobenzoate + H+ + Pyruvate | cytosol | 4.1.3.38 | 637380.6.390.peg | -
dihydropteroate synthase | 2-Amino-4-hydroxy-6-hydroxymethyl-7,8-dihydropteridine + 4-Aminobenzoate -> Dihydropteroate + H2O | cytosol | 2.5.1.15 | (WP_002157735.1 or BACI_RS00490) or WP_000664621.1 | -
dihydrofolate synthase | ATP + Dihydropteroate + L-glutamate -> ADP + 7,8-Dihydrofolate + H+ + phosphate | cytosol | 6.3.2.12 | 637380.6.4833_11_19.peg | -
dihydrofolate reductase | 7,8-Dihydrofolate + NADP+ <-> Folate + NADPH | cytosol | 1.5.1.3 | BACI_RS03330 or WP_000637198.1 or BACI_RS10965 | -
Dihydrofolate Reductase | 7,8-Dihydrofolate + H+ + NADPH <-> NADP+ + 5,6,7,8-Tetrahydrofolate | cytosol | 1.5.1.3 | 637380.6.2477_12.peg or 637380.6.391_16.peg | -
5-Formyltetrahydrofolate:L-glutamate N-formiminotransferase | 5-formyltetrahydrofolate(2-) + L-glutamate <-> H+ + N-Formyl-L-glutamate + 5,6,7,8-Tetrahydrofolate | cytosol | - | WP_000598790.1 or BACI_RS18990 | -
TetrahydrofolateL-glutamate gamma-ligase (ADP-forming) | ATP + L-glutamate + 5,6,7,8-Tetrahydrofolate -> ADP + H+ + phosphate + Tetrahydrofolyl-[Glu](2) | cytosol | 6.3.2.17 | 637380.6.4833_11_19.peg | -
Formate-Tetrahydrofolate Ligase | ATP + Formate + 5,6,7,8-Tetrahydrofolate -> 10-Formyltetrahydrofolate + ADP + phosphate | cytosol | 6.3.2.17 | BACI_RS10345 or WP_013246318.1 | -
Folylpolyglutamate Synthetase (10Fthf) | 10-Formyltetrahydrofolate + ATP + 4 L-glutamate -> 10-formyltetrahydrofolate-[Glu](5) + ADP + 3 H2O + H+ + phosphate | cytosol | 6.3.2.17 | BACI_RS22085 and BACI_RS22085 | -
Methenyltetrahydrofolate Cyclohydrolase | H2O + 5,10-Methenyltetrahydrofolate <-> 10-Formyltetrahydrofolate + H+ | cytosol | 3.5.4.9 | (WP_013246318.1 or BACI_RS10345) or (BACI_RS20625 and BACI_RS20625) | -
Glutamate formiminotransferase (EC 2.1.2.5) @ Glutamate formyltransferase | 5-Formiminotetrahydrofolate + L-glutamate <-> N-Formimidoyl-L-glutamate + H+ + 5,6,7,8-Tetrahydrofolate | cytosol | 2.1.2.5 | BACI_RS18990 or WP_000598790.1 | -
Glycine Cleavage System | Glycine + NAD+ + 5,6,7,8-Tetrahydrofolate -> CO2 + 5,10-Methylenetetrahydrofolate + NADH + Ammonium | cytosol | 2.1.2.10 | WP_000088592.1 or BACI_RS01770 | -
methylenetetrahydrofolate reductase NADPH2 | 5-Methyltetrahydrofolate + NADP+ <-> 2 H+ + 5,10-Methylenetetrahydrofolate + NADPH | cytosol | 1.5.1.20 | BACI_RS20995 | -
Methylenetetrahydrofolate Dehydrogenase (NADP) | 5,10-Methylenetetrahydrofolate + NADP+ <-> 5,10-Methenyltetrahydrofolate + NADPH | cytosol | 1.5.1.5 | BACI_RS20625 and BACI_RS20625 | -
aminomethyltransferase | 5-formyltetrahydrofolate(2-) + H+ <-> H2O + 5,10-Methenyltetrahydrofolate | cytosol | - | WP_000088592.1 or BACI_RS01770 | -
rxn03005 | N2-Formyl-N1-(5-phospho-D-ribosyl)glycinamide + 2 H+ + 5,6,7,8-Tetrahydrofolate <-> N1-(5-Phospho-D-ribosyl)glycinamide + H2O + 5,10-Methenyltetrahydrofolate | cytosol | - | BACI_RS01770 or WP_000088592.1 | -
dihydropteroate synthase | 2-Amino-4-hydroxy-6-hydroxymethyl-7,8-dihydropteridine diphosphate + 4-Aminobenzoate -> Dihydropteroate + Diphosphate | cytosol | 2.5.1.15 | 637380.6.391_16.peg | -
alkaline phosphatase (Dihydroneopterin) | 7,8-dihydroneopterin 3-triphosphate(4-) + 3 H2O -> Dihydroneopterin + 2 H+ + 3 phosphate | cytosol | 3.1.3.1 | BACI_RS21550 or WP_000434865.1 or WP_000418930.1 or WP_000714926.1 or BACI_RS14720 or WP_000435019.1 or WP_001292049.1 or WP_000454750.1 | -
dihydroneopterin aldolase | Dihydroneopterin -> 2-Amino-4-hydroxy-6-hydroxymethyl-7,8-dihydropteridine + glycolaldehyde | cytosol | 4.1.2.25 | 637380.6.392_7.peg | -
2-amino-4-hydroxy-6-hydroxymethyldihydropteridine diphosphokinase | 2-Amino-4-hydroxy-6-hydroxymethyl-7,8-dihydropteridine + ATP -> 2-Amino-4-hydroxy-6-hydroxymethyl-7,8-dihydropteridine diphosphate + AMP + H+ | cytosol | 2.7.6.3 | 637380.6.393.peg | -
Meso-diaminopimelate D-dehydrogenase | meso-2,6-Diaminoheptanedioate + H2O + NADP+ <-> H+ + L-2-Amino-6-oxopimelate + NADPH + Ammonium | cytosol | 1.4.1.16 | 637380.6.1726.peg | -
Dihydroneopterin triphosphate pyrophosphatase | 7,8-dihydroneopterin 3-triphosphate(4-) + H2O -> Dihydroneopterin monophosphate + H+ + Diphosphate | cytosol | 3.6.1.- | - | -
Dihydroneopterin monophosphate dephosphorylase | Dihydroneopterin monophosphate + H2O -> Dihydroneopterin + phosphate | cytosol | 3.6.1.- | - | -
5-Formethyltetrahydrofolate Cyclo-Ligase | 5-formyltetrahydrofolate(2-) + ATP -> ADP + 5,10-Methenyltetrahydrofolate + phosphate | cytosol | 6.3.3.2 | BACI_RS21050 or WP_001206421.1 | -
GTP 7, 8-8, 9-Dihydrolase | GTP + H2O -> Formamidopyrimidine nucleoside triphosphate | cytosol | 3.5.4.16 | BACI_RS07805 or (BACI_RS14865 or WP_000531404.1) | -
Formamidopyrimidine Nucleoside Triphosphate 7, 8-8, 9-Dihydrolase | Formamidopyrimidine nucleoside triphosphate + H2O -> 2,5-Diaminopyrimidine nucleoside triphosphate + Formate + H+ | cytosol | 3.5.4.16 | BACI_RS07805 or (BACI_RS14865 or WP_000531404.1) | -
GTP 7, 8-8, 9-Dihydrolase | 2,5-Diaminopyrimidine nucleoside triphosphate -> 2,5-Diamino-6-(5-triphosphoryl-3,4-trihydroxy-2-oxopentyl)- amino-4-oxopyrimidine | cytosol | 3.5.4.16 | BACI_RS07805 or (WP_000531404.1 or BACI_RS14865) | -
2-Amino-4-Hydroxy-6- (Erythro-1, 2, 3-Trihydroxypropyl) Dihydropteridine Triphosphate 7, 8-8, 9-Dihydrolase | 7,8-dihydroneopterin 3-triphosphate(4-) + H2O -> 2,5-Diamino-6-(5-triphosphoryl-3,4-trihydroxy-2-oxopentyl)- amino-4-oxopyrimidine | cytosol | 3.5.4.16 | BACI_RS07805 or (WP_000531404.1 or BACI_RS14865) | -